Pathway: Biosynthesis of amino acids - Thermosphaera chiliense
KEGG pathway tcs01230
Organism: Thermosphaera chiliense (Prokaryotes > Archaea > Thermoproteota > Thermosphaera)
The steps and any description are KEGG's general ones. This genome's genes are matched to them by orthology.
Only part of this genome's gene assignments is listed here.
Class: Pathway map

Glycolysis, core module involving three-carbon compounds (module M00002, complete in this genome)
Step 1: Glycerone phosphate <=> D-Glyceraldehyde 3-phosphate. D-Glyceraldehyde 3-phosphate <=> Glycerone phosphate (R01015, EC 5.3.1.1). Catalysed by triosephosphate isomerase (TIM): IMZ38_01345.
Step 2: D-Glyceraldehyde 3-phosphate <=> 3-Phospho-D-glyceroyl phosphate. Reaction R01061 or R01063.
Step 3: 3-Phospho-D-glyceroyl phosphate <=> 3-Phospho-D-glycerate. ATP + 3-Phospho-D-glycerate <=> ADP + 3-Phospho-D-glyceroyl phosphate (R01512, EC 2.7.2.3). Catalysed by phosphoglycerate kinase: IMZ38_06060.
Step 4: 3-Phospho-D-glycerate <=> 2-Phospho-D-glycerate. 2-Phospho-D-glycerate <=> 3-Phospho-D-glycerate (R01518, EC 5.4.2.12). Catalysed by 2,3-bisphosphoglycerate-independent phosphoglycerate mutase: apgM (IMZ38_04380).
Step 5: 2-Phospho-D-glycerate <=> Phosphoenolpyruvate. 2-Phospho-D-glycerate <=> Phosphoenolpyruvate + H2O (R00658, EC 4.2.1.11). Catalysed by enolase 1/2/3: eno (IMZ38_06650).
Step 6: Phosphoenolpyruvate => Pyruvate. ATP + Pyruvate <=> ADP + Phosphoenolpyruvate (R00200, EC 2.7.1.40). Catalysed by pyruvate kinase: pyk (IMZ38_01365).

Pentose phosphate pathway, archaea, fructose-6P => ribose-5P (module M00580, complete in this genome)
Step 1: D-Fructose 6-phosphate <=> D-arabino-Hex-3-ulose 6-phosphate. D-arabino-Hex-3-ulose 6-phosphate <=> D-Fructose 6-phosphate (R05339, EC 5.3.1.27). Catalysed by 6-phospho-3-hexuloisomerase: hxlB (IMZ38_06195).
Step 2: D-arabino-Hex-3-ulose 6-phosphate <=> D-Ribulose 5-phosphate. D-Ribulose 5-phosphate + Formaldehyde <=> D-arabino-Hex-3-ulose 6-phosphate (R05338, EC 4.1.2.43). Catalysed by 3-hexulose-6-phosphate synthase: IMZ38_03175.
Step 3: D-Ribulose 5-phosphate <=> D-Ribose 5-phosphate. D-Ribose 5-phosphate <=> D-Ribulose 5-phosphate (R01056, EC 5.3.1.6). Catalysed by ribose 5-phosphate isomerase A: rpiA (IMZ38_04285).

Further reactions
  N-Acetylornithine + Carbamoyl phosphate => N-Acetyl-L-citrulline. Carbamoyl phosphate + N-Acetylornithine <=> Orthophosphate + N-Acetyl-L-citrulline (R07245, EC 2.1.3.9). Catalysed by N-acetylornithine carbamoyltransferase: IMZ38_06135.
  Indoleglycerol phosphate => L-Tryptophan. L-Serine + Indoleglycerol phosphate <=> L-Tryptophan + D-Glyceraldehyde 3-phosphate + H2O (R02722, EC 4.2.1.20). Catalysed by tryptophan synthase beta chain: IMZ38_06250.
  Carbamoyl phosphate + L-Ornithine => L-Citrulline. Carbamoyl phosphate + L-Ornithine <=> Orthophosphate + L-Citrulline (R01398, EC 2.1.3.3). Catalysed by ornithine carbamoyltransferase: argF (IMZ38_06005).
  D-Ribose 5-phosphate => 5-Phospho-alpha-D-ribose 1-diphosphate. ATP + D-Ribose 5-phosphate <=> AMP + 5-Phospho-alpha-D-ribose 1-diphosphate (R01049, EC 2.7.6.1). Catalysed by ribose-phosphate pyrophosphokinase: prs (IMZ38_06830).

Modules complete in this genome
  Glycolysis, core module involving three-carbon compounds (M00002)
  PRPP biosynthesis, ribose-5P => PRPP (M00005)
  Pentose phosphate pathway, archaea, fructose-6P => ribose-5P (M00580)
